iHsaEC21_clean (MSBIDynamics/HMPV-Host-VBOF): Transport, Nuclear
Organism: an organism or community that the file does not name
14 reactions.
The model file names no subsystems; reactions are grouped by the subsystem or pathway that their identifiers have in BiGG, VMH, KEGG or MetaCyc, so a group may be only a fragment of its pathway.

reaction | equation | compartment | EC | gene rule | PMID
dCTP diffusion in nucleus | dCTP [CCO-CYTOSOL] <=> dCTP [nucleus] | several | - | - | -
dIDP nuclear transport | dIDP [CCO-CYTOSOL] <=> dIDP [nucleus] | several | - | - | -
dITP nuclear transport | dITP [CCO-CYTOSOL] <=> dITP [nucleus] | several | - | - | -
dTDP nuclear transport | dTDP [CCO-CYTOSOL] <=> dTDP [nucleus] | several | - | - | -
dTTP diffusion in nucleus | dTTP [CCO-CYTOSOL] <=> dTTP [nucleus] | several | - | - | -
dUDP nuclear transport | dUDP [CCO-CYTOSOL] <=> dUDP [nucleus] | several | - | - | -
dUMP nuclear transport | dUMP [CCO-CYTOSOL] <=> dUMP [nucleus] | several | - | - | -
hydrogen peroxide nuclear transport | hydrogen peroxide [CCO-CYTOSOL] <=> Hydrogen peroxide [nucleus] | several | - | - | -
H2O transport, nuclear | H2O [nucleus] <=> H2O [CCO-CYTOSOL] | several | - | - | -
IDP nuclear transport | IDP [CCO-CYTOSOL] <=> IDP [nucleus] | several | - | - | -
ITP nuclear transport | ITP [CCO-CYTOSOL] <=> ITP [nucleus] | several | - | - | -
superoxide anion transport via diffusion (nucleus) | Superoxide anion [CCO-CYTOSOL] <=> Superoxide anion [nucleus] | several | - | - | -
O2 nuclear transport | oxygen [CCO-CYTOSOL] <=> O2 [nucleus] | several | - | - | -
phosphate transport, nuclear | Phosphate [nucleus] <=> Phosphate [CCO-CYTOSOL] | several | - | - | -